Lipopolysaccharide Biosynthesis / Recycling in Escherichia coli (genome 562.59170)
Subsystem of BiGGr 562_59170, a genome-scale metabolic model of Escherichia coli (genome 562.59170). It holds 22 reactions and 23 genes.
The model file names no subsystems; reactions are grouped by the subsystem or pathway that their identifiers have in BiGG, VMH, KEGG or MetaCyc, so a group may be only a fragment of its pathway.

reaction | equation | compartment | EC | gene rule | PMID
Tetraacyldisaccharide 4'kinase | ATP(4-) + 2,3,2',3'-tetrakis(3-hydroxytetradecanoyl)-alpha-D-glucosaminyl-1,6-beta-D-glucosamine 1-phosphate(2-) => ADP(3-) + hydron + lipid IVA(4-) | cytosol | 2.7.1.130 | PCLCEADO_01262 | -
D-glycero-D-manno-hepose 1-phosphate adenyltransferase | ATP(4-) + D-glycero-beta-D-manno-heptose 1-phosphate(2-) + hydron => ADP-D-glycero-beta-D-manno-heptose(2-) + diphosphate(3-) | cytosol | 2.7.7.70 | PCLCEADO_03532 | -
ADP-D-glycero-D-manno-heptose epimerase | ADP-D-glycero-beta-D-manno-heptose(2-) => ADP-L-glycero-beta-D-manno-heptose(2-) | cytosol | 5.1.3.20 | PCLCEADO_02973 | -
heptosyltransferase I (LPS core synthesis) | ADP-L-glycero-beta-D-manno-heptose(2-) + (Kdo)2-lipid A(6-) (E. coli) => ADP(3-) + hydron + heptosyl-(KDO)2-lipid A(6-) | cytosol | 2.4 | PCLCEADO_02971 | -
3-deoxy-D-manno-octulosonic acid transferase | CMP-3-deoxy-beta-D-manno-octulosonate(2-) + lipid IVA(4-) => cytidine 5'-monophosphate(2-) + hydron + (KDO)-lipid IVA(5-) | cytosol | 2.4.99.12 | PCLCEADO_02962 | -
3-deoxy-D-manno-octulosonic acid transferase | CMP-3-deoxy-beta-D-manno-octulosonate(2-) + (KDO)-lipid IVA(5-) => cytidine 5'-monophosphate(2-) + hydron + (KDO)2-lipid IVA(6-) | cytosol | 2.4.99.13 | PCLCEADO_02962 | -
sedoheptulose 7-phosphate isomerase | sedoheptulose 7-phosphate(2-) => D-glycero-D-manno-heptose 7-phosphate(2-) | cytosol | 5.3.1.28 | PCLCEADO_01950 | -
D-glycero-D-manno-heptose 7-phosphate kinase | ATP(4-) + D-glycero-D-manno-heptose 7-phosphate(2-) => ADP(3-) + D-glycero-beta-D-manno-heptose 1,7-bisphosphate(4-) + hydron | cytosol | - | PCLCEADO_03532 | -
D-glycero-D-manno-heptose 1,7-bisphosphate phosphatase | D-glycero-beta-D-manno-heptose 1,7-bisphosphate(4-) + H2O => D-glycero-beta-D-manno-heptose 1-phosphate(2-) + phosphate | cytosol | - | PCLCEADO_01993 | -
3-deoxy -D-manno-octulosonic -acid 8-phosphate synthase | aldehydo-D-arabinose 5-phosphate(2-) + H2O + phosphonatoenolpyruvate => 3-deoxy-alpha-D-manno-2-octulosonate-8-phosphate(3-) + phosphate | cytosol | 2.5.1.55 | PCLCEADO_00987 | -
3-deoxy-manno-octulosonate-8-phosphatase | H2O + 3-deoxy-alpha-D-manno-2-octulosonate-8-phosphate(3-) => 3-deoxy-alpha-D-manno-oct-2-ulosonate + phosphate | cytosol | 3.1.3.45 | PCLCEADO_03387 | -
3-deoxy-manno-octulosonate cytidylyltransferase | CTP(4-) + 3-deoxy-alpha-D-manno-oct-2-ulosonate => CMP-3-deoxy-beta-D-manno-octulosonate(2-) + diphosphate(3-) | cytosol | 2.7.7.38 | PCLCEADO_01259 | -
UDP-3-O-acetylglucosamine deacetylase | H2O + UDP-3-O-[(3R)-3-hydroxytetradecanoyl]-N-acetylglucosamine(2-) => acetate + UDP-3-O-[(3R)-3-hydroxytetradecanoyl]-alpha-D-glucosamine(1-) | cytosol | 3.5.1.108 | PCLCEADO_02095 | -
lipid A transport via ABC system (periplasm) | ATP(4-) [cytosol] + H2O [cytosol] + (Kdo)2-lipid A(6-) (E. coli) [cytosol] => ADP(3-) [cytosol] + hydron [cytosol] + (Kdo)2-lipid A(6-) (E. coli) [periplasm] + phosphate [cytosol] | several | - | PCLCEADO_01263 | -
lipid A transport via ABC system (periplasm to extracellular) | ATP(4-) [cytosol] + H2O [cytosol] + (Kdo)2-lipid A(6-) (E. coli) [periplasm] => ADP(3-) [cytosol] + hydron [cytosol] + (Kdo)2-lipid A(6-) (E. coli) [extracellular space] + phosphate [cytosol] | several | - | PCLCEADO_02312 and PCLCEADO_02313 and PCLCEADO_03386 and PCLCEADO_03384 and PCLCEADO_03385 and PCLCEADO_02135 and PCLCEADO_01534 | -
enterobacterial common antigen transferase (flippase, cytoplasm to periplasm) | alpha-D-FucNAc4-(1->4)-beta-D-ManNAcA-(1->4)-D-GlcNAc-undecaprenyl diphosphate(3-) [cytosol] => alpha-D-FucNAc4-(1->4)-beta-D-ManNAcA-(1->4)-D-GlcNAc-undecaprenyl diphosphate(3-) [periplasm] | several | - | PCLCEADO_02798 | -
UDP-glucuronate C-4'' decarboxylase | NAD(1-) + UDP-alpha-D-glucuronate(3-) => CO2 + NADH(2-) + UDP-beta-L-threo-pentopyranos-4-ulose(2-) | cytosol | 1.1.1.305 | PCLCEADO_04323 | -
UDP-4''-ketopentose:UDP-4-amino-4-deoxy-L-arabinose aminotransferase | L-glutamate(1-) + UDP-beta-L-threo-pentopyranos-4-ulose(2-) <=> 2-oxoglutarate(2-) + UDP-4-amino-4-deoxy-beta-L-arabinopyranose(1-) | cytosol | 2.6.1.87 | PCLCEADO_00129 | -
UDP-L-Ara4N formyltransferase | (6R)-10-formyltetrahydrofolate(2-) + UDP-4-amino-4-deoxy-beta-L-arabinopyranose(1-) => hydron + (6S)-5,6,7,8-tetrahydrofolate(2-) + UDP-4-deoxy-4-formamido-beta-L-arabinopyranose(2-) | cytosol | 2.1.2.13 | PCLCEADO_04323 | -
undecaprenyl phosphate transport (cytoplasm to periplasm) | ditrans,polycis-undecaprenyl phosphate(2-) [periplasm] => ditrans,polycis-undecaprenyl phosphate(2-) [cytosol] | several | - | - | -
KDO(2)-lipid IV A transport via ABC system (periplasm to extracellular) | ATP(4-) [cytosol] + H2O [cytosol] + (KDO)2-lipid IVA(6-) [periplasm] => ADP(3-) [cytosol] + hydron [cytosol] + (KDO)2-lipid IVA(6-) [extracellular space] + phosphate [cytosol] | several | - | PCLCEADO_02312 and PCLCEADO_02313 and PCLCEADO_03386 and PCLCEADO_03384 and PCLCEADO_03385 and PCLCEADO_02135 and PCLCEADO_01534 | -
3-hydroxybenzoyl-CoA thioesterase | 3-hydroxybenzoyl-CoA(4-) + H2O => 3-hydroxybenzoic acid + coenzyme A(4-) | cytosol | - | PCLCEADO_01578 | -